One subsystem of C4GEM_v3 (hageman/DigiGEM), a genome-scale metabolic model of an organism or community that the file does not name: 16 reactions.

reaction | equation | compartment | EC | gene rule | PMID
glycine hydroxymethyltransferase, putative / serine hydroxymethyltransferase, putative / serine/threonine aldolase, putative | 5,10-Methylenetetrahydrofolate + Glycine + H2O <-> L-Serine + Tetrahydrofolate | mitochondrion | 2.1.2.1 | - | -
bifunctional dihydrofolate reductase-thymidylate synthase 1 / DHFR-TS (THY-1) | Dihydrofolate + H+ + NADH -> NAD+ + Tetrahydrofolate | cytosol | 1.5.1.3 | - | -
formate--tetrahydrofolate ligase / 10-formyltetrahydrofolate synthetase (THFS) | ATP + Formate + Tetrahydrofolate <-> 10-Formyltetrahydrofolate + ADP + Orthophosphate | cytosol | 3.5.4.9 | - | -
formyltetrahydrofolate deformylase, putative | 10-Formyltetrahydrofolate + H2O -> Formate + Tetrahydrofolate | cytosol | 3.5.1.10 | - | -
glycine hydroxymethyltransferase, putative / serine hydroxymethyltransferase, putative / serine/threonine aldolase, putative | 5,10-Methylenetetrahydrofolate + Glycine + H2O <-> L-Serine + Tetrahydrofolate | cytosol | 2.1.2.1 | - | -
aminomethyltransferase, putative | S-Aminomethyldihydrolipoylprotein + Tetrahydrofolate <-> 5,10-Methylenetetrahydrofolate + Dihydrolipoylprotein + NH3 | cytosol | 2.1.2.10 | - | -
tetrahydrofolate dehydrogenase/cyclohydrolase, putative | 5,10-Methylenetetrahydrofolate + NADP+ <-> 5,10-Methenyltetrahydrofolate + H+ + NADPH | cytosol | 3.5.4.9 | - | -
formate--tetrahydrofolate ligase / 10-formyltetrahydrofolate synthetase (THFS) | 5,10-Methenyltetrahydrofolate + H2O <-> 10-Formyltetrahydrofolate + H+ | cytosol | 3.5.4.9 | - | -
formyltransferase, putative | 10-Formyltetrahydrofolate + L-Methionyl-tRNA(Met) -> N-Formylmethionyl-tRNA + Tetrahydrofolate | cytosol | 2.1.2.9 | - | -
phosphoribosylglycinamide formyltransferase | 5'-Phosphoribosylglycinamide + 5,10-Methenyltetrahydrofolate + H2O <-> 5'-Phosphoribosyl-N-formylglycinamide + Tetrahydrofolate | cytosol | 2.1.2.2 | - | -
aminomethyltransferase, putative | 5,10-Methenyltetrahydrofolate + H2O -> 5-Formyltetrahydrofolate | cytosol | 2.1.2.10 | - | -
5-formyltetrahydrofolate cyclo-ligase (5,10-methenyltetrahydrofolate synthetase) (5-FCL) | 5-Formyltetrahydrofolate + ATP -> 5,10-Methenyltetrahydrofolate + ADP + Orthophosphate | cytosol | 6.3.3.2 | - | -
methylenetetrahydrofolate reductase 1 (MTHFR1) | 5,10-Methylenetetrahydrofolate + FADH2 <-> 5-Methyltetrahydrofolate + FAD | cytosol | 1.5.1.20 | - | -
5-Methyltetrahydrofolate:L-homocysteine S-methyltransferase | 5-Methyltetrahydrofolate + L-Homocysteine -> L-Methionine + Tetrahydrofolate | cytosol | - | - | -
methylenetetrahydrofolate reductase 2 (MTHFR2) | 5,10-Methylenetetrahydrofolate + H+ + NADPH -> 5-Methyltetrahydrofolate + NADP+ | cytosol | 1.5.1.20 | - | -
bifunctional dihydrofolate reductase-thymidylate synthase 1 / DHFR-TS (THY-1) | 5,10-Methylenetetrahydrofolate + dUMP <-> Dihydrofolate + dTMP | cytosol | 1.5.1.3 | - | -

Subsystem: One carbon pool by folate